BiGGr 562_46737: Transport, Outer Membrane Porin (part 2 of 2)
Organism: Escherichia coli (genome 562.46737)
268 reactions and 9 genes.
The model file names no subsystems; reactions are grouped by the subsystem or pathway that their identifiers have in BiGG, VMH, KEGG or MetaCyc, so a group may be only a fragment of its pathway.

- N-acetyl-D-glucosamine [extracellular space] <-> N-acetyl-D-glucosamine [periplasm]. N-Acetyl-D-glucosamine transport via diffusion (extracellular to periplasm), encoded by BNDDDPBB_04417 or BNDDDPBB_03669 or BNDDDPBB_02499 or BNDDDPBB_01613.
- L-methionine [extracellular space] <-> L-methionine [periplasm]. L-methionine transport via diffusion (extracellular to periplasm), encoded by BNDDDPBB_04417 or BNDDDPBB_03669 or BNDDDPBB_02499 or BNDDDPBB_01613.
- D-mannitol [extracellular space] <-> D-mannitol [periplasm]. mannitol transport via diffusion (extracellular to periplasm), encoded by BNDDDPBB_02499 or BNDDDPBB_01613 or BNDDDPBB_04417 or BNDDDPBB_03669.
- D-glucopyranose 6-phosphate(2-) [extracellular space] <-> D-glucopyranose 6-phosphate(2-) [periplasm]. glucose 6-phosphate transport via diffusion (extracellular to periplasm), encoded by BNDDDPBB_04417 or BNDDDPBB_03669 or BNDDDPBB_02499 or BNDDDPBB_01613.
- sodium(1+) [extracellular space] <-> sodium(1+) [periplasm]. sodium transport via diffusion (extracellular to periplasm), encoded by BNDDDPBB_04417 or BNDDDPBB_03669 or BNDDDPBB_02499 or BNDDDPBB_01613.
- molybdate [extracellular space] <-> molybdate [periplasm]. molybdate transport via diffusion (extracellular to periplasm), encoded by BNDDDPBB_04417 or BNDDDPBB_03669 or BNDDDPBB_02499 or BNDDDPBB_01613.
- nickel(2+) [extracellular space] <-> nickel(2+) [periplasm]. nickel transport via diffusion (extracellular to periplasm), encoded by BNDDDPBB_04417 or BNDDDPBB_03669 or BNDDDPBB_02499 or BNDDDPBB_01613.
- nicotinate [extracellular space] <-> nicotinate [periplasm]. Nicotinic acid transport via diffusion (extracellular to periplasm), encoded by BNDDDPBB_04417 or BNDDDPBB_03669 or BNDDDPBB_02499 or BNDDDPBB_01613.
- ammonium [extracellular space] <-> ammonium [periplasm]. ammonia transport via diffusion (extracellular to periplasm), encoded by BNDDDPBB_02499 or BNDDDPBB_01613 or BNDDDPBB_04417 or BNDDDPBB_03669.
- hydrogen peroxide [extracellular space] <-> hydrogen peroxide [periplasm]. hydrogen peroxide transport via diffusion (external), encoded by BNDDDPBB_04417 or BNDDDPBB_03669 or BNDDDPBB_02499 or BNDDDPBB_01613.
- adenine [extracellular space] <-> adenine [periplasm]. adenine transport via diffusion (extracellular to periplasm), encoded by BNDDDPBB_04417 or BNDDDPBB_03669 or BNDDDPBB_02499 or BNDDDPBB_01613.
- arsenite(3-) [extracellular space] <-> arsenite(3-) [periplasm]. arsenite transport via diffusion (extracellular to periplasm), encoded by BNDDDPBB_04417 or BNDDDPBB_03669 or BNDDDPBB_02499 or BNDDDPBB_01613.
- agmatinium(2+) [extracellular space] <-> agmatinium(2+) [periplasm]. agmatine transport via diffusion (extracellular to periplasm), encoded by BNDDDPBB_04417 or BNDDDPBB_03669 or BNDDDPBB_02499 or BNDDDPBB_01613.
- L-alanine [extracellular space] <-> L-alanine [periplasm]. L-alanine transport via diffusion (extracellular to periplasm), encoded by BNDDDPBB_04417 or BNDDDPBB_02499 or BNDDDPBB_01613 or BNDDDPBB_03669.
- beta-alanine [extracellular space] <-> beta-alanine [periplasm]. beta-alanine transport via diffusion (extracellular to periplasm), encoded by BNDDDPBB_04417 or BNDDDPBB_03669 or BNDDDPBB_02499 or BNDDDPBB_01613.
- D-alanine [extracellular space] <-> D-alanine [periplasm]. D-Alanine transport via diffusion (extracellular to periplasm), encoded by BNDDDPBB_04417 or BNDDDPBB_03669 or BNDDDPBB_02499 or BNDDDPBB_01613.
- 2-(alpha-D-mannosyl)-D-glycerate [extracellular space] <-> 2-(alpha-D-mannosyl)-D-glycerate [periplasm]. 2-O-alpha-mannosyl-D-glycerate transport via diffusion (extracellular to periplasm), encoded by BNDDDPBB_04417 or BNDDDPBB_03669 or BNDDDPBB_02499 or BNDDDPBB_01613.
- adenosine 5'-monophosphate(2-) [extracellular space] <-> adenosine 5'-monophosphate(2-) [periplasm]. AMP transport via diffusion (extracellular to periplasm), encoded by BNDDDPBB_01613 or BNDDDPBB_04417 or BNDDDPBB_03669 or BNDDDPBB_02499.
- D-fructofuranuronate [extracellular space] <-> D-fructofuranuronate [periplasm]. D-fructuronate transport via diffusion (extracellular), encoded by BNDDDPBB_04417 or BNDDDPBB_03669 or BNDDDPBB_02499 or BNDDDPBB_01613.
- aldehydo-L-arabinose [extracellular space] <-> aldehydo-L-arabinose [periplasm]. L-arabinose transport via diffusion (extracellular to periplasm), encoded by BNDDDPBB_04417 or BNDDDPBB_03669 or BNDDDPBB_02499 or BNDDDPBB_01613.
- L-argininium(1+) [extracellular space] <-> L-argininium(1+) [periplasm]. L-arginine transport via diffusion (extracellular to periplasm), encoded by BNDDDPBB_04417 or BNDDDPBB_03669 or BNDDDPBB_02499 or BNDDDPBB_01613.
- L-ascorbic acid [extracellular space] <-> L-ascorbic acid [periplasm]. L-ascorbate transport via diffusion (extracellular to periplasm), encoded by BNDDDPBB_04417 or BNDDDPBB_03669 or BNDDDPBB_02499 or BNDDDPBB_01613.
- D-glycerate [extracellular space] <-> D-glycerate [periplasm]. D-glycerate transport via diffusion (extracellular to periplasm), encoded by BNDDDPBB_04417 or BNDDDPBB_03669 or BNDDDPBB_02499 or BNDDDPBB_01613.
- butyrate [extracellular space] <-> butyrate [periplasm]. Butyrate transport via diffusion (extracellular to periplasm), encoded by BNDDDPBB_04417 or BNDDDPBB_03669 or BNDDDPBB_02499 or BNDDDPBB_01613.
- choline [extracellular space] <-> choline [periplasm]. choline transport via diffusion (extracellular to periplasm), encoded by BNDDDPBB_04417 or BNDDDPBB_03669 or BNDDDPBB_02499 or BNDDDPBB_01613.
- S-methyl-L-methionine [extracellular space] <-> S-methyl-L-methionine [periplasm]. S-methyl-L-methionine transport via diffusion (extracellular to periplasm), encoded by BNDDDPBB_04417 or BNDDDPBB_03669 or BNDDDPBB_02499 or BNDDDPBB_01613.
- iron(3+) [extracellular space] <-> iron(3+) [periplasm]. iron (III) transport via diffusion (extracellular to periplasm), encoded by BNDDDPBB_04417 or BNDDDPBB_03669 or BNDDDPBB_02499 or BNDDDPBB_01613.
- magnesium(2+) [extracellular space] <-> magnesium(2+) [periplasm]. magnesium (Mg+2) transport via diffusion (extracellular to periplasm), encoded by BNDDDPBB_04417 or BNDDDPBB_03669 or BNDDDPBB_02499 or BNDDDPBB_01613.
- zinc(2+) [extracellular space] <-> zinc(2+) [periplasm]. zinc (Zn+2) transport via diffusion (extracellular to periplasm), encoded by BNDDDPBB_04417 or BNDDDPBB_03669 or BNDDDPBB_02499 or BNDDDPBB_01613.
- cadmium(2+) [extracellular space] <-> cadmium(2+) [periplasm]. cadmium (Cd+2) transport via diffusion (extracellular to periplasm), encoded by BNDDDPBB_04417 or BNDDDPBB_03669 or BNDDDPBB_02499 or BNDDDPBB_01613.
- CO2 [extracellular space] <-> CO2 [periplasm]. CO2 transport via diffusion (extracellular to periplasm), encoded by BNDDDPBB_04417 or BNDDDPBB_03669 or BNDDDPBB_02499 or BNDDDPBB_01613.
- (R)-carnitine [extracellular space] <-> (R)-carnitine [periplasm]. L-carnitine transport via diffusion (extracellular to periplasm), encoded by BNDDDPBB_04417 or BNDDDPBB_03669 or BNDDDPBB_02499 or BNDDDPBB_01613.
- cobalt(2+) [extracellular space] <-> cobalt(2+) [periplasm]. cobalt (Co+2) transport via diffusion (extracellular to periplasm), encoded by BNDDDPBB_04417 or BNDDDPBB_03669 or BNDDDPBB_02499 or BNDDDPBB_01613.
- 2'-deoxyinosine [extracellular space] <-> 2'-deoxyinosine [periplasm]. deoxyinosine transport via diffusion (extracellular to periplasm), encoded by BNDDDPBB_04417 or BNDDDPBB_03669 or BNDDDPBB_02499 or BNDDDPBB_01613.
- 2'-deoxyinosine 5'-phosphate(2-) [extracellular space] <-> 2'-deoxyinosine 5'-phosphate(2-) [periplasm]. dIMP transport via diffusion (extracellular to periplasm), encoded by BNDDDPBB_04417 or BNDDDPBB_03669 or BNDDDPBB_02499 or BNDDDPBB_01613.
- dimethyl sulfide [extracellular space] <-> dimethyl sulfide [periplasm]. Dimethyl sulfide transport via diffusion (extracellular to periplasm), encoded by BNDDDPBB_04417 or BNDDDPBB_03669 or BNDDDPBB_02499 or BNDDDPBB_01613.
- cytosine [extracellular space] <-> cytosine [periplasm]. cytosine transport via diffusion (extracellular to periplasm), encoded by BNDDDPBB_04417 or BNDDDPBB_03669 or BNDDDPBB_02499 or BNDDDPBB_01613.
- cyanate [extracellular space] <-> cyanate [periplasm]. Cyanate transport via diffusion (extracellular to periplasm), encoded by BNDDDPBB_01613 or BNDDDPBB_04417 or BNDDDPBB_03669 or BNDDDPBB_02499.
- mercury(2+) [extracellular space] <-> mercury(2+) [periplasm]. mercury (Hg+2) transport via diffusion (extracellular to periplasm), encoded by BNDDDPBB_04417 or BNDDDPBB_03669 or BNDDDPBB_02499 or BNDDDPBB_01613.
- xanthosine [extracellular space] <-> xanthosine [periplasm]. xanthosine transport via diffusion (extracellular to periplasm), encoded by BNDDDPBB_04417 or BNDDDPBB_03669 or BNDDDPBB_02499 or BNDDDPBB_01613.
- L-cysteine zwitterion [extracellular space] <-> L-cysteine zwitterion [periplasm]. L-cysteine transport via diffusion (extracellular to periplasm), encoded by BNDDDPBB_04417 or BNDDDPBB_03669 or BNDDDPBB_02499 or BNDDDPBB_01613.
- cytidine [extracellular space] <-> cytidine [periplasm]. cytidine transport via diffusion (extracellular to periplasm), encoded by BNDDDPBB_04417 or BNDDDPBB_03669 or BNDDDPBB_02499 or BNDDDPBB_01613.
- dihydroxyacetone [extracellular space] <-> dihydroxyacetone [periplasm]. Dihydroxyacetone transport via diffusion (extracellular to periplasm), encoded by BNDDDPBB_04417 or BNDDDPBB_03669 or BNDDDPBB_02499 or BNDDDPBB_01613.
- ethanol [extracellular space] <-> ethanol [periplasm]. ethanol transport via diffusion (extracellular to periplasm), encoded by BNDDDPBB_04417 or BNDDDPBB_03669 or BNDDDPBB_02499 or BNDDDPBB_01613.
- decanoate [extracellular space] <-> decanoate [periplasm]. Decanoate transport via diffusion (extracellular to periplasm), encoded by BNDDDPBB_04417 or BNDDDPBB_03669 or BNDDDPBB_02499 or BNDDDPBB_01613.
- acetoacetate [extracellular space] <-> acetoacetate [periplasm]. acetoacetate transport via diffusion (extracellular to periplasm), encoded by BNDDDPBB_04417 or BNDDDPBB_03669 or BNDDDPBB_02499 or BNDDDPBB_01613.
- 2'-deoxyguanosine [extracellular space] <-> 2'-deoxyguanosine [periplasm]. deoxyguanosine transport via diffusion (extracellular to periplasm), encoded by BNDDDPBB_04417 or BNDDDPBB_03669 or BNDDDPBB_02499 or BNDDDPBB_01613.
- hydrogen sulfide [extracellular space] <-> hydrogen sulfide [periplasm]. h2s transport via diffusion (extracellular to periplasm), encoded by BNDDDPBB_02499 or BNDDDPBB_01613 or BNDDDPBB_04417 or BNDDDPBB_03669.
- tyraminium [extracellular space] <-> tyraminium [periplasm]. tyramine transport via diffusion (extracellular to periplasm), encoded by BNDDDPBB_04417 or BNDDDPBB_03669 or BNDDDPBB_02499 or BNDDDPBB_01613.
- cytidine 5'-monophosphate(2-) [extracellular space] <-> cytidine 5'-monophosphate(2-) [periplasm]. CMP transport via diffusion (extracellular to periplasm), encoded by BNDDDPBB_04417 or BNDDDPBB_03669 or BNDDDPBB_02499 or BNDDDPBB_01613.
- dUMP(2-) [extracellular space] <-> dUMP(2-) [periplasm]. dUMP transport via diffusion (extracellular to periplasm), encoded by BNDDDPBB_04417 or BNDDDPBB_03669 or BNDDDPBB_02499 or BNDDDPBB_01613.
- 5'-xanthylate(2-) [extracellular space] <-> 5'-xanthylate(2-) [periplasm]. XMP transport via diffusion (extracellular to periplasm), encoded by BNDDDPBB_04417 or BNDDDPBB_03669 or BNDDDPBB_02499 or BNDDDPBB_01613.
- formaldehyde [extracellular space] <-> formaldehyde [periplasm]. formaldehyde transport via diffusion (extracellular to periplasm), encoded by BNDDDPBB_04417 or BNDDDPBB_03669 or BNDDDPBB_02499 or BNDDDPBB_01613.
- copper(2+) [extracellular space] <-> copper(2+) [periplasm]. copper (Cu+2) transport via diffusion (extracellular to periplasm), encoded by BNDDDPBB_02499 or BNDDDPBB_01613 or BNDDDPBB_04417 or BNDDDPBB_03669.
- chloride [extracellular space] <-> chloride [periplasm]. chloride (Cl-1) transport via diffusion (extracellular to periplasm), encoded by BNDDDPBB_04417 or BNDDDPBB_03669 or BNDDDPBB_02499 or BNDDDPBB_01613.
- D-cysteine zwitterion [extracellular space] <-> D-cysteine zwitterion [periplasm]. D-cysteine transport via diffusion (extracellular to periplasm), encoded by BNDDDPBB_04417 or BNDDDPBB_03669 or BNDDDPBB_02499 or BNDDDPBB_01613.
- guanosine 5'-monophosphate(2-) [extracellular space] <-> guanosine 5'-monophosphate(2-) [periplasm]. GMP transport via diffusion (extracellular to periplasm), encoded by BNDDDPBB_01613 or BNDDDPBB_04417 or BNDDDPBB_03669 or BNDDDPBB_02499.
- IMP(2-) [extracellular space] <-> IMP(2-) [periplasm]. IMP transport via diffusion (extracellular to periplasm), encoded by BNDDDPBB_04417 or BNDDDPBB_03669 or BNDDDPBB_02499 or BNDDDPBB_01613.
- 1-(sn-glycero-3-O-phosphonato)-1D-myo-inositol [extracellular space] <-> 1-(sn-glycero-3-O-phosphonato)-1D-myo-inositol [periplasm]. glycero-3-phospho-1-inositol transport via diffusion (extracellular to periplasm), encoded by BNDDDPBB_04417 or BNDDDPBB_03669 or BNDDDPBB_02499 or BNDDDPBB_01613.
- sn-glycero-3-phosphoglycerol(1-) [extracellular space] <-> sn-glycero-3-phosphoglycerol(1-) [periplasm]. glycerophoglycerol transport via diffusion (extracellular to periplasm), encoded by BNDDDPBB_04417 or BNDDDPBB_03669 or BNDDDPBB_02499 or BNDDDPBB_01613.
- glycerophosphatidylethanolamine [extracellular space] <-> glycerophosphatidylethanolamine [periplasm]. glycero-3-phosphoethanolamine transport via diffusion (extracellular to periplasm), encoded by BNDDDPBB_03669 or BNDDDPBB_02499 or BNDDDPBB_01613 or BNDDDPBB_04417.
- choline alfoscerate [extracellular space] <-> choline alfoscerate [periplasm]. glycero-3-phosphocholine transport via diffusion (extracellular to periplasm), encoded by BNDDDPBB_04417 or BNDDDPBB_03669 or BNDDDPBB_02499 or BNDDDPBB_01613.
- uridine 5'-monophosphate(2-) [extracellular space] <-> uridine 5'-monophosphate(2-) [periplasm]. UMP transport via diffusion (extracellular to periplasm), encoded by BNDDDPBB_03669 or BNDDDPBB_02499 or BNDDDPBB_01613 or BNDDDPBB_04417.
- D-glucopyranose 1-phosphate(2-) [extracellular space] <-> D-glucopyranose 1-phosphate(2-) [periplasm]. D-glucose 1-phosphate transport via diffusion, encoded by BNDDDPBB_04417 or BNDDDPBB_03669 or BNDDDPBB_02499 or BNDDDPBB_01613.
- shikimate [extracellular space] <-> shikimate [periplasm]. shikimate transport via diffusion (extracellular to periplasm), encoded by BNDDDPBB_04417 or BNDDDPBB_03669 or BNDDDPBB_02499 or BNDDDPBB_01613.
- manganese(2+) [extracellular space] <-> manganese(2+) [periplasm]. Manganese (Mn+2) transport via diffusion (extracellular to periplasm), encoded by BNDDDPBB_04417 or BNDDDPBB_03669 or BNDDDPBB_02499 or BNDDDPBB_01613.
- alpha-D-galactose 1-phosphate(2-) [extracellular space] <-> alpha-D-galactose 1-phosphate(2-) [periplasm]. D-galactose 1-phosphate transport via diffusion (extracellular to periplasm), encoded by BNDDDPBB_04417 or BNDDDPBB_03669 or BNDDDPBB_02499 or BNDDDPBB_01613.
- superoxide [extracellular space] <-> superoxide [periplasm]. superoxide anion transport via diffusion (extracellular to periplasm), encoded by BNDDDPBB_02499 or BNDDDPBB_01613 or BNDDDPBB_04417 or BNDDDPBB_03669.
- L-homoserine [extracellular space] <-> L-homoserine [periplasm]. L-homoserine transport via diffusion (extracellular to periplasm), encoded by BNDDDPBB_04417 or BNDDDPBB_03669 or BNDDDPBB_02499 or BNDDDPBB_01613.
- sulfur dioxide [extracellular space] <-> sulfur dioxide [periplasm]. SO2 transport via diffusion (extracellular to periplasm), encoded by BNDDDPBB_04417 or BNDDDPBB_03669 or BNDDDPBB_02499 or BNDDDPBB_01613.
- 2'-deoxyadenosine 5'-monophosphate(2-) [extracellular space] <-> 2'-deoxyadenosine 5'-monophosphate(2-) [periplasm]. dAMP transport via diffusion (extracellular to periplasm), encoded by BNDDDPBB_04417 or BNDDDPBB_03669 or BNDDDPBB_02499 or BNDDDPBB_01613.
- 2'-deoxycytosine 5'-monophosphate(2-) [extracellular space] <-> 2'-deoxycytosine 5'-monophosphate(2-) [periplasm]. dCMP transport via diffusion (extracellular to periplasm), encoded by BNDDDPBB_04417 or BNDDDPBB_03669 or BNDDDPBB_02499 or BNDDDPBB_01613.
- 2'-deoxyguanosine 5'-monophosphate(2-) [extracellular space] <-> 2'-deoxyguanosine 5'-monophosphate(2-) [periplasm]. dGMP transport via diffusion (extracellular to periplasm), encoded by BNDDDPBB_04417 or BNDDDPBB_03669 or BNDDDPBB_02499 or BNDDDPBB_01613.
- dTMP(2-) [extracellular space] <-> dTMP(2-) [periplasm]. dTMP transport via diffusion (extracellular to periplasm), encoded by BNDDDPBB_04417 or BNDDDPBB_03669 or BNDDDPBB_02499 or BNDDDPBB_01613.
- O-acetyl-L-serine [extracellular space] <-> O-acetyl-L-serine [periplasm]. O-Acetyl-L-serine transport via diffusion (extracellular to periplasm), encoded by BNDDDPBB_02499 or BNDDDPBB_01613 or BNDDDPBB_04417 or BNDDDPBB_03669.
- D-alanyl-D-alanine zwitterion [extracellular space] <-> D-alanyl-D-alanine zwitterion [periplasm]. D-alanyl-D-alanine (DalaDala) transport via diffusion (extracellular to periplasm), encoded by BNDDDPBB_04417 or BNDDDPBB_03669 or BNDDDPBB_02499 or BNDDDPBB_01613.
- (S)-malate(2-) [extracellular space] <-> (S)-malate(2-) [periplasm]. Malate transport via diffusion (extracellular to periplasm), encoded by BNDDDPBB_04417 or BNDDDPBB_03669 or BNDDDPBB_02499 or BNDDDPBB_01613.
- nitrate [extracellular space] <-> nitrate [periplasm]. nitrate transport via diffusion (extracellular to periplasm), encoded by BNDDDPBB_02499 or BNDDDPBB_04417 or BNDDDPBB_03669 or BNDDDPBB_01613.
- D-ribofuranose [extracellular space] <-> D-ribofuranose [periplasm]. ribose transport via diffusion (extracellular to periplasm), encoded by BNDDDPBB_04417 or BNDDDPBB_03669 or BNDDDPBB_02499 or BNDDDPBB_01613.
- thiamine(1+) [extracellular space] <-> thiamine(1+) [periplasm]. Thiamine transport via diffusion (extracellular to periplasm), encoded by BNDDDPBB_04417 or BNDDDPBB_03669 or BNDDDPBB_02499 or BNDDDPBB_01613.
- L-xylulose [extracellular space] <-> L-xylulose [periplasm]. L-xylulose transport via diffusion (extracellular to periplasm), encoded by BNDDDPBB_04417 or BNDDDPBB_03669 or BNDDDPBB_02499 or BNDDDPBB_01613.
- aldehydo-D-allose [extracellular space] <-> aldehydo-D-allose [periplasm]. Allose transport via diffusion (extracellular to periplasm), encoded by BNDDDPBB_03669 or BNDDDPBB_04417 or BNDDDPBB_02499 or BNDDDPBB_01613.
- 3,4-dihydroxyphenylacetaldehyde [extracellular space] <-> 3,4-dihydroxyphenylacetaldehyde [periplasm]. dihydroxyphenylacetaldehyde transport via diffusion (extracellular to periplasm), encoded by BNDDDPBB_04417 or BNDDDPBB_03669 or BNDDDPBB_02499 or BNDDDPBB_01613.
- L-proline [extracellular space] <-> L-proline [periplasm]. L-proline transport via diffusion (extracellular to periplasm), encoded by BNDDDPBB_02499 or BNDDDPBB_01613 or BNDDDPBB_04417 or BNDDDPBB_03669.
- guanosine [extracellular space] <-> guanosine [periplasm]. guanosine transport via diffusion (extracellular to periplasm), encoded by BNDDDPBB_04417 or BNDDDPBB_03669 or BNDDDPBB_02499 or BNDDDPBB_01613.
- D-glucitol [extracellular space] <-> D-glucitol [periplasm]. D-sorbitol transport via diffusion (extracellular to periplasm), encoded by BNDDDPBB_04417 or BNDDDPBB_03669 or BNDDDPBB_02499 or BNDDDPBB_01613.
- formate [extracellular space] <-> formate [periplasm]. formate transport via diffusion (extracellular to periplasm), encoded by BNDDDPBB_04417 or BNDDDPBB_03669 or BNDDDPBB_02499 or BNDDDPBB_01613.
- 2-oxoglutarate(2-) [extracellular space] <-> 2-oxoglutarate(2-) [periplasm]. alpha-ketoglutarate transport via diffusion (extracellular to periplasm), encoded by BNDDDPBB_04417 or BNDDDPBB_03669 or BNDDDPBB_02499 or BNDDDPBB_01613.
- 1-(5-hydroxy-2-oxo-2,3-dihydroimidazol-4-yl)urea [extracellular space] <-> 1-(5-hydroxy-2-oxo-2,3-dihydroimidazol-4-yl)urea [periplasm]. allantoin transport via diffusion (extracellular to periplasm), encoded by BNDDDPBB_04417 or BNDDDPBB_03669 or BNDDDPBB_02499 or BNDDDPBB_01613.
- L-asparagine [extracellular space] <-> L-asparagine [periplasm]. L-asparagine transport via diffusion (extracellular to periplasm), encoded by BNDDDPBB_04417 or BNDDDPBB_03669 or BNDDDPBB_02499 or BNDDDPBB_01613.
- propanal [extracellular space] <-> propanal [periplasm]. propanal transport via diffusion (extracellular to periplasm), encoded by BNDDDPBB_04417 or BNDDDPBB_03669 or BNDDDPBB_02499 or BNDDDPBB_01613.
- calcium(2+) [extracellular space] <-> calcium(2+) [periplasm]. calcium (Ca+2) transport via diffusion (extracellular to periplasm) (EC 3.6.3.8), encoded by BNDDDPBB_04417 or BNDDDPBB_03669 or BNDDDPBB_02499 or BNDDDPBB_01613.
- copper(1+) [extracellular space] <-> copper(1+) [periplasm]. copper (Cu+1) transport via diffusion (extracellular to periplasm), encoded by BNDDDPBB_04417 or BNDDDPBB_03669 or BNDDDPBB_02499 or BNDDDPBB_01613.
- (R)-propane-1,2-diol [extracellular space] <-> (R)-propane-1,2-diol [periplasm]. (R)-Propane-1,2-diol transport via diffusion (extracellular to periplasm), encoded by BNDDDPBB_04417 or BNDDDPBB_03669 or BNDDDPBB_02499 or BNDDDPBB_01613.
- L-prolinylglycine zwitterion [extracellular space] <-> L-prolinylglycine zwitterion [periplasm]. L-Prolinylglycine transport via diffusion (extracellular to periplasm), encoded by BNDDDPBB_04417 or BNDDDPBB_03669 or BNDDDPBB_02499 or BNDDDPBB_01613.
- beta-D-fructofuranose 6-phosphate(2-) [extracellular space] <-> beta-D-fructofuranose 6-phosphate(2-) [periplasm]. fructose 6-phosphate transport via diffusion (extracellular to periplasm), encoded by BNDDDPBB_04417 or BNDDDPBB_03669 or BNDDDPBB_02499 or BNDDDPBB_01613.
- alpha-D-glucosamine 6-phosphate(1-) [extracellular space] <-> alpha-D-glucosamine 6-phosphate(1-) [periplasm]. D-glucosamine 6-phosphate transport via diffusion (extracellular to periplasm), encoded by BNDDDPBB_04417 or BNDDDPBB_03669 or BNDDDPBB_02499 or BNDDDPBB_01613.
- L-cysteinylglycine zwitterion [extracellular space] <-> L-cysteinylglycine zwitterion [periplasm]. L-Cysteinylglycine transport via diffusion (extracellular to periplasm), encoded by BNDDDPBB_04417 or BNDDDPBB_03669 or BNDDDPBB_02499 or BNDDDPBB_01613.
- glutathione disulfide(2-) [extracellular space] <-> glutathione disulfide(2-) [periplasm]. glutathione (ox) transport via diffusion (extracellular to periplasm), encoded by BNDDDPBB_04417 or BNDDDPBB_03669 or BNDDDPBB_02499 or BNDDDPBB_01613.
- glutathionate(1-) [extracellular space] <-> glutathionate(1-) [periplasm]. glutathione transport via diffusion (extracellular to periplasm), encoded by BNDDDPBB_04417 or BNDDDPBB_03669 or BNDDDPBB_02499 or BNDDDPBB_01613.
- L-galactonate [extracellular space] <-> L-galactonate [periplasm]. L-galactonate transport via diffusion (extracellular to periplasm), encoded by BNDDDPBB_01613 or BNDDDPBB_02499 or BNDDDPBB_03669 or BNDDDPBB_04417.
- (R)-malate(2-) [extracellular space] <-> (R)-malate(2-) [periplasm]. D-Malate transport via diffusion (extracellular to periplasm), encoded by BNDDDPBB_02499 or BNDDDPBB_01613 or BNDDDPBB_04417 or BNDDDPBB_03669.
- orotate [extracellular space] <-> orotate [periplasm]. Orotate transport via diffusion (extracellular to periplasm), encoded by BNDDDPBB_02499 or BNDDDPBB_03669 or BNDDDPBB_01613 or BNDDDPBB_04417.
- 5-dehydro-D-gluconate [extracellular space] <-> 5-dehydro-D-gluconate [periplasm]. 5-Dehydro-D-gluconate transport via diffusion (extracellular to periplasm), encoded by BNDDDPBB_02499 or BNDDDPBB_04417 or BNDDDPBB_03669 or BNDDDPBB_01613.
- tungstate [extracellular space] <-> tungstate [periplasm]. tungstate transport via diffusion (extracellular to periplasm), encoded by BNDDDPBB_03669 or BNDDDPBB_01613 or BNDDDPBB_02499 or BNDDDPBB_04417.
- S-methyl-5-thio-D-ribofuranose [extracellular space] <-> S-methyl-5-thio-D-ribofuranose [periplasm]. 5-Methylthio-D-ribose transport via proton diffusion (extracellular to periplasm), encoded by BNDDDPBB_02499 or BNDDDPBB_03669 or BNDDDPBB_01613 or BNDDDPBB_04417.
- propionate [extracellular space] <-> propionate [periplasm]. propionate transport via diffusion, encoded by BNDDDPBB_04417 or BNDDDPBB_02499 or BNDDDPBB_03669 or BNDDDPBB_01613.
- psicosyllysine(1+) [extracellular space] <-> psicosyllysine(1+) [periplasm]. psicoselysine transporter via diffusion (extracellular), encoded by BNDDDPBB_03669 or BNDDDPBB_01613 or BNDDDPBB_02499 or BNDDDPBB_04417.
- thymine [extracellular space] <-> thymine [periplasm]. thymine transport via diffusion (extracellular to periplasm), encoded by BNDDDPBB_04417 or BNDDDPBB_02499 or BNDDDPBB_01613 or BNDDDPBB_03669.
- L-alanyl-D-glutamate(1-) [extracellular space] <-> L-alanyl-D-glutamate(1-) [periplasm]. L-alanyl-D-glutamate transport via diffusion (extracellular to periplasm), encoded by BNDDDPBB_01613 or BNDDDPBB_02499 or BNDDDPBB_04417 or BNDDDPBB_03669.
- 3-hydroxypropionate [extracellular space] <-> 3-hydroxypropionate [periplasm]. 3-hydroxypropionate transport via diffusion (extracellular to periplasm), encoded by BNDDDPBB_02499 or BNDDDPBB_03669 or BNDDDPBB_01613 or BNDDDPBB_04417.
- minocycline zwitterion [extracellular space] <-> minocycline zwitterion [periplasm]. Minocycline transport via diffusion (extracellular to periplasm), encoded by BNDDDPBB_02499 or BNDDDPBB_04417 or BNDDDPBB_03669 or BNDDDPBB_01613.
- doxorubicin [extracellular space] <-> doxorubicin [periplasm]. Doxorubicin transport via diffusion (extracellular to periplasm), encoded by BNDDDPBB_03669 or BNDDDPBB_01613 or BNDDDPBB_02499 or BNDDDPBB_04417.
- selenate [extracellular space] <-> selenate [periplasm]. selenate transport via diffusion (extracellular to periplasm), encoded by BNDDDPBB_02499 or BNDDDPBB_03669 or BNDDDPBB_01613 or BNDDDPBB_04417.
- methanol [extracellular space] <-> methanol [periplasm]. Methanol transport via diffusion (extracellular to periplasm), encoded by BNDDDPBB_03669 or BNDDDPBB_02499 or BNDDDPBB_01613 or BNDDDPBB_04417.
- tetracycline zwitterion [extracellular space] <-> tetracycline zwitterion [periplasm]. Tetracycline transport via diffusion (extracellular to periplasm), encoded by BNDDDPBB_03669 or BNDDDPBB_04417 or BNDDDPBB_02499 or BNDDDPBB_01613.
- chloramphenicol [extracellular space] <-> chloramphenicol [periplasm]. Chloramphenicol transport via diffusion (extracellular to periplasm), encoded by BNDDDPBB_01613 or BNDDDPBB_03669 or BNDDDPBB_02499 or BNDDDPBB_04417.
- L-alanyl-L-glutamate(1-) [extracellular space] <-> L-alanyl-L-glutamate(1-) [periplasm]. L-alanyl-L-glutamate transport via diffusion (extracellular to periplasm), encoded by BNDDDPBB_02499 or BNDDDPBB_04417 or BNDDDPBB_03669 or BNDDDPBB_01613.
- selenite(2-) [extracellular space] <-> selenite(2-) [periplasm]. selenite transport via diffusion (extracellular to periplasm), encoded by BNDDDPBB_02499 or BNDDDPBB_03669 or BNDDDPBB_01613 or BNDDDPBB_04417.
- D-tartrate(2-) [extracellular space] <-> D-tartrate(2-) [periplasm]. D-tartrate transport via diffusion (extracellular to periplasm), encoded by BNDDDPBB_02499 or BNDDDPBB_01613 or BNDDDPBB_04417 or BNDDDPBB_03669.
- biotinate [extracellular space] <-> biotinate [periplasm]. Biotin transport via diffusion (extracellular to periplasm), encoded by BNDDDPBB_01613 or BNDDDPBB_02499 or BNDDDPBB_04417 or BNDDDPBB_03669.
- hydroquinone O-beta-D-glucopyranoside [extracellular space] -> hydroquinone O-beta-D-glucopyranoside [periplasm]. arbutin transport via diffusion (extracellular to periplasm), encoded by BNDDDPBB_01613 or BNDDDPBB_03669 or BNDDDPBB_02499 or BNDDDPBB_04417.
- pyridoxal [extracellular space] <-> pyridoxal [periplasm]. pyridoxal transport via diffusion (extracellular), encoded by BNDDDPBB_01613 or BNDDDPBB_03669 or BNDDDPBB_02499 or BNDDDPBB_04417.
- pyridoxine [extracellular space] <-> pyridoxine [periplasm]. pyridoxine transport via diffusion (extracellular), encoded by BNDDDPBB_01613 or BNDDDPBB_03669 or BNDDDPBB_02499 or BNDDDPBB_04417.
- D-xylonate [extracellular space] <-> D-xylonate [periplasm]. D-xylonate transport via diffusion (extracellular), encoded by BNDDDPBB_02499 or BNDDDPBB_03669 or BNDDDPBB_01613.
- pyridoxaminium(1+) [extracellular space] <-> pyridoxaminium(1+) [periplasm]. pyridoxamine transport via diffusion (extracellular), encoded by BNDDDPBB_01613 or BNDDDPBB_03669 or BNDDDPBB_02499 or BNDDDPBB_04417.
- pseudouridine [extracellular space] <-> pseudouridine [periplasm]. Pseudouridine transport via diffusion (extracellular to periplasm), encoded by BNDDDPBB_03669 or BNDDDPBB_02499 or BNDDDPBB_01613 or BNDDDPBB_04417.
- N,N'-diacetylchitobiose [extracellular space] <-> N,N'-diacetylchitobiose [periplasm]. chitobiose transport via diffusion (extracellular to periplasm), encoded by BNDDDPBB_01613 or BNDDDPBB_03669 or BNDDDPBB_02499 or BNDDDPBB_04417 or BNDDDPBB_03975.
- (S)-carnitine [extracellular space] <-> (S)-carnitine [periplasm]. D-carnitine transport via diffusion (extracellular to periplasm), encoded by BNDDDPBB_02499 or BNDDDPBB_01613 or BNDDDPBB_04417 or BNDDDPBB_03669.
- cellobiose [extracellular space] <-> cellobiose [periplasm]. Cellobiose transport via diffusion (extracellular to periplasm), encoded by BNDDDPBB_04417 or BNDDDPBB_02499 or BNDDDPBB_03669 or BNDDDPBB_01613.
- 7H-purine-2,6,8-triol [extracellular space] <-> 7H-purine-2,6,8-triol [periplasm]. uric acid transport, encoded by BNDDDPBB_01613 or BNDDDPBB_04417 or BNDDDPBB_03669 or BNDDDPBB_02499.
- fluoride [periplasm] <-> fluoride [extracellular space]. Fluoride transport via diffusion, encoded by BNDDDPBB_04417 or BNDDDPBB_03669 or BNDDDPBB_01613 or BNDDDPBB_02499.
- L-cystine [extracellular space] <-> L-cystine [periplasm]. L cystine transport via diffusion extracellular to periplasm, encoded by BNDDDPBB_03669 or BNDDDPBB_04417 or BNDDDPBB_02499 or BNDDDPBB_01613.
- (-)-quinic acid [extracellular space] <-> (-)-quinic acid [periplasm]. Quinate transport via diffusion (extracellular to periplasm), encoded by BNDDDPBB_01613 or BNDDDPBB_02499 or BNDDDPBB_04417 or BNDDDPBB_03669.